One subsystem of AGORA2 Escherichia coli DEC13C, a genome-scale metabolic model of Escherichia coli DEC13C, version 2.01: 21 reactions and 23 genes.

1. Lysine biosynthesis AAA pathway 2/AcetylCoA to Lysine
   N2-Acetyl-L-aminoadipyl-delta-phosphate + NADPH => N2-Acetyl-L-aminoadipate semialdehyde + NADP+ + phosphate  (cytosol)
   Genes: WP_001289162.1 or WP_000799956.1 or BC76_RS05295
   MetaNetX MNXR22677

2. N2-(D-1-carboxylethyl)-L-lysine:NADP+ oxidoreductase (L-lysine-forming)
   H2O + Lysopine + NADP+ <=> H+ + L-lysine + NADPH + Pyruvate  (cytosol)
   Genes: BC76_RS22045 or WP_001295331.1

3. Lysine 2,3-aminomutase (EC 5.4.3.2)
   L-lysine <=> (3S)-3,6-Diaminohexanoate  (cytosol)
   Genes: BC76_RS01205
   MetaNetX MNXR3345

4. lysine decarboxylase, EC 4.1.1.18
   H+ + L-lysine => 1,5-Diaminopentane + CO2  (cytosol)
   Genes: (WP_000978647.1 or WP_001295380.1) or BC76_RS01530 or BC76_RS22965
   MetaNetX MNXR3346

5. Cadaverine aminotranferase
   1,5-Diaminopentane + 2-Oxoglutarate => L-glutamate + H2O + H+ + Piperideine  (cytosol)

6. 5-aminopentanoate:2-oxoglutarate aminotransferase, EC 2.6.1.48
   5-Aminopentanoate + 2-Oxoglutarate <=> L-glutamate + 5-Oxopentanoate  (cytosol)
   MetaNetX MNXR30727

7. succinyldiaminopimelate transaminase, EC 2.6.1.17
   2-Oxoglutarate + N-Succinyl-LL-2,6-diaminoheptanedioate <=> L-glutamate + N-Succinyl-2-L-amino-6-oxoheptanedioate  (cytosol)
   Genes: 868198.3.4085_8.peg
   MetaNetX MNXR32377

8. glutarate-semialdehyde:NAD+ oxidoreductase, EC 1.2.1.20
   H2O + NAD+ + 5-Oxopentanoate <=> Glutarate + 2 H+ + NADH  (cytosol)
   MetaNetX MNXR4009

9. glutaryl-CoA synthetase, EC 6.2.1.6
   ATP + CoA + Glutarate => ADP + glutaryl-CoA(5-) + phosphate  (cytosol)

10. Piperideine dehydrogenase, EC 1.5.1
   2 H2O + NAD+ + Piperideine => 5-Aminopentanoate + H+ + NADH  (cytosol)

11. Lysine racemase
   L-lysine <=> D-lysine  (cytosol)
   Genes: BC76_RS03230 or BC76_RS10930

12. D-2,6-Diaminohexanoic acid 5,6-aminomutase
   D-lysine <=> 2,5-Diaminohexanoate  (cytosol)
   Genes: WP_000045290.1

13. 4-hydroxy-tetrahydrodipicolinate synthase
   L-Aspartate 4-semialdehyde + Pyruvate <=> 4-hydroxy-tetrahydrodipicolinate + H2O + H+  (cytosol)
   Genes: 868198.3.3083.peg

14. 4-hydroxy-tetrahydrodipicolinate reductase
   4-hydroxy-tetrahydrodipicolinate + H+ + NADH <=> H2O + NAD+ + 2,3,4,5-Tetrahydrodipicolinate  (cytosol)
   Genes: 868198.3.178.peg

15. tetrahydrodipicolinate succinylase, EC 2.3.1.117
   H2O + Succinyl-CoA + 2,3,4,5-Tetrahydrodipicolinate => CoA + N-Succinyl-2-L-amino-6-oxoheptanedioate  (cytosol)
   Genes: 868198.3.320.peg
   MetaNetX MNXR5036

16. N-acetyl-L,L-diaminopimelate deacetylase, EC 3.5.1.47
   H2O + N6-Acetyl-LL-2,6-diaminoheptanedioate <=> LL-2,6-Diaminoheptanedioate + Acetate  (cytosol)
   Genes: 868198.3.4573_17.peg
   MetaNetX MNXR6536

17. diaminopimelate epimerase, EC 5.1.1.7
   LL-2,6-Diaminoheptanedioate <=> meso-2,6-Diaminoheptanedioate  (cytosol)
   Genes: BC76_RS03405 or WP_001160651.1
   MetaNetX MNXR1432

18. diaminopimelate decarboxylase, EC 4.1.1.20
   meso-2,6-Diaminoheptanedioate + H+ => CO2 + L-lysine  (cytosol)
   Genes: 868198.3.2732_21.peg
   MetaNetX MNXR1430

19. HMR 6975, EC 2.1.1.43
   S-Adenosyl-L-methionine + Peptidyl-L-lysine => Protein N6-Methyl-L-Lysine + S-Adenosyl-L-homocysteine  (cytosol)
   Genes: BC76_RS11440
   Rhea 51739; KEGG R03875

20. S-Adenosyl-L-Methionine:Cytochrome-C-L-Lysine N6-Methyltransferase, EC 2.1.1.43
   Protein N6-Methyl-L-Lysine + S-Adenosyl-L-methionine => Protein N6,N6-dimethyl-L-lysine + S-Adenosyl-L-homocysteine  (cytosol)
   Genes: BC76_RS11440
   Rhea 54199; KEGG R04866

21. succinyl-diaminopimelate desuccinylase, EC 3.5.1.18
   H2O + N-Succinyl-LL-2,6-diaminoheptanedioate => LL-2,6-Diaminoheptanedioate + Succinate  (cytosol)
   Genes: 868198.3.3075.peg
   MetaNetX MNXR4792

Genes: 868198.3.178.peg, 868198.3.3083.peg, WP_001289162.1, WP_000799956.1, BC76_RS05295, BC76_RS22045, WP_001295331.1, WP_000045290.1, 868198.3.4573_17.peg, 868198.3.2732_21.peg, BC76_RS03405, WP_001160651.1, BC76_RS11440, BC76_RS01205, WP_000978647.1, WP_001295380.1, BC76_RS01530, BC76_RS22965, BC76_RS03230, BC76_RS10930, 868198.3.3075.peg, 868198.3.4085_8.peg, 868198.3.320.peg

Subsystem: Lysine metabolism